AGORA2 Bacteroides sp 3 1 33FAA: CoA synthesis
Organism: Bacteroides sp 3 1 33FAA
11 reactions and 10 genes.

- apoprotein + CoA -> acyl carrier protein + H+ + adenosine 3,5-bismonophosphate(4-) in the cytosol. acyl-carrier protein synthase (EC 2.7.8.7), no gene assigned. MetaNetX MNXR81542.
- 3-methyl-2-oxobutanoate + H2O + 5,10-Methylenetetrahydrofolate -> 2-Dehydropantoate + 5,6,7,8-Tetrahydrofolate in the cytosol. 3-methyl-2-oxobutanoate hydroxymethyltransferase (EC 2.1.2.11), encoded by 457391.3.273.peg. MetaNetX MNXR3626.
- 2-Dehydropantoate + H+ + NADPH -> NADP+ + (R)-Pantoate in the cytosol. 2-dehydropantoate 2-reductase (EC 1.1.1.169), encoded by 457391.3.1860.peg.
- beta-alanine + ATP + (R)-Pantoate -> AMP + H+ + (R)-Pantothenate + Diphosphate in the cytosol. pantothenate synthase (EC 6.3.2.1), encoded by 457391.3.171.peg. MetaNetX MNXR4088.
- ATP + (R)-Pantothenate -> D-4-Phosphopantothenate + ADP + H+ in the cytosol. Pantothenate Kinase (EC 2.7.1.33), encoded by 457391.3.4067_8.peg or 457391.3.505_9.peg. Rhea 16376; KEGG R03018; MetaNetX MNXR103050.
- D-4-Phosphopantothenate + ATP + L-cysteine -> N-((R)-4-Phosphopantothenoyl)-L-cysteine + AMP + H+ + Diphosphate in the cytosol. Phosphopantothenate-Cysteine Ligase (EC 6.3.2.-, 6.3.2.5), encoded by 457391.3.peg.178. Rhea 25159; KEGG R04230; MetaNetX MNXR103120.
- N-((R)-4-Phosphopantothenoyl)-L-cysteine + H+ -> CO2 + Pantetheine 4-phosphate in the cytosol. Phosphopantothenoylcysteine Decarboxylase (EC 4.1.1.36), encoded by 457391.3.178.peg. Rhea 16796; KEGG R03269; MetaNetX MNXR103098.
- ATP + H+ + Pantetheine 4-phosphate -> Dephospho-CoA + Diphosphate in the cytosol. Phosphopantetheine Adenylyltransferase (Ec 2.7.7.3), encoded by 457391.3.1825_15.peg or 457391.3.2401_16.peg. MetaNetX MNXR4514.
- ATP + Dephospho-CoA -> ADP + CoA + H+ in the cytosol. Dephospho Coenzyme A Kinase (EC 2.7.1.24), encoded by 457391.3.4085_12.peg. Rhea 18248; KEGG R00130; MetaNetX MNXR97762.
- ATP + pantetheine <-> ADP + H+ + Pantetheine 4-phosphate in the cytosol. ATP:Pantothenate 4-Phosphotransferase (EC 2.7.1.33), encoded by 457391.3.4067_8.peg or 457391.3.505_9.peg. MetaNetX MNXR5843.
- D-4-Phosphopantothenate + CTP + L-cysteine -> N-((R)-4-Phosphopantothenoyl)-L-cysteine + CMP + H+ + Diphosphate in the cytosol. (R)-4-Phosphopantothenate:L-Cysteine Ligase Ec:6.3.2.5, encoded by 457391.3.178.peg. MetaNetX MNXR4400.